One subsystem of AGORA2 Helicobacter pylori Hp H 11, a genome-scale metabolic model of Helicobacter pylori Hp H 11, version 2.01: 99 reactions and 6 genes.
Reactions are grouped by the subsystem they have in other AGORA2 strains.

1. 2-methylpropionyl-ACPmalonyl-[acyl-carrier-protein] C-acyltransferase (decarboxylating), EC 2.3.1.41
   2-methylpropionyl-ACP,isobutyryl-ACP + H+ + Malonyl-[acyl-carrier protein] => 4-methyl-3-oxo-pentanoyl-ACP + acyl carrier protein + CO2  (cytoplasm)
   Genes: AYS41_RS03610 and AYS41_RS02100
   MetaNetX MNXR47568

2. 4-methyl-3-oxo-pentanoyl-ACPNADP+ oxidoreductase, EC 1.1.1.100
   4-methyl-3-oxo-pentanoyl-ACP + H+ + NADPH <=> 4-methyl-3-hydroxy-pentanoyl-ACP + NADP+  (cytoplasm)
   Genes: AYS41_RS03620 or AYS41_RS05840
   MetaNetX MNXR27684

3. 3-methylbutanoyl-ACPmalonyl-[acyl-carrier-protein] C-acyltransferase (decarboxylating), EC 2.3.1.41
   3-methylbutanoyl-ACP,isovaleryl-ACP + H+ + Malonyl-[acyl-carrier protein] => 5-methyl-3-oxo-hexanoyl-ACP + acyl carrier protein + CO2  (cytoplasm)
   Genes: AYS41_RS03610 and AYS41_RS02100
   MetaNetX MNXR47561

4. 5-methyl-3-oxo-hexanoyl-ACPNADP+ oxidoreductase, EC 1.1.1.100
   5-methyl-3-oxo-hexanoyl-ACP + H+ + NADPH <=> 5-methyl-3-hydroxy-hexanoyl-ACP + NADP+  (cytoplasm)
   Genes: AYS41_RS03620 or AYS41_RS05840
   MetaNetX MNXR27659

5. 5-methyl-3-hydroxy-hexanoyl-ACP hydro-lyase, EC 4.2.1.59
   5-methyl-3-hydroxy-hexanoyl-ACP => 5-methyl-trans-hex-2-enoyl-ACP + H2O  (cytoplasm)
   MetaNetX MNXR27660

6. 5-methyl-trans-hex-2-enoyl-ACPNAD+ oxidoreductase (A-specific), EC 1.3.1.9
   5-methyl-trans-hex-2-enoyl-ACP + H+ + NADH => 5-methyl-hexanoyl-ACP + NAD+  (cytoplasm)
   Genes: AYS41_RS02065
   MetaNetX MNXR27713

7. 5-methyl-hexanoyl-ACPmalonyl-[acyl-carrier-protein] C-acyltransferase (decarboxylating), EC 2.3.1.41
   5-methyl-hexanoyl-ACP + H+ + Malonyl-[acyl-carrier protein] => 7-methyl-3-oxo-octanoyl-ACP + acyl carrier protein + CO2  (cytoplasm)
   Genes: AYS41_RS03610 and AYS41_RS02100
   MetaNetX MNXR47562

8. 7-methyl-3-oxo-octanoyl-ACPNADP+ oxidoreductase, EC 1.1.1.100
   7-methyl-3-oxo-octanoyl-ACP + H+ + NADPH <=> 7-methyl-3-hydroxy-octanoyl-ACP + NADP+  (cytoplasm)
   Genes: AYS41_RS03620 or AYS41_RS05840
   MetaNetX MNXR27663

9. 7-methyl-3-hydroxy-octanoyl-ACP hydro-lyase, EC 4.2.1.59
   7-methyl-3-hydroxy-octanoyl-ACP => 7-methyl-trans-oct-2-enoyl-ACP + H2O  (cytoplasm)
   MetaNetX MNXR27664

10. 7-methyl-trans-oct-2-enoyl-ACPNAD+ oxidoreductase (A-specific), EC 1.3.1.9
   7-methyl-trans-oct-2-enoyl-ACP + H+ + NADH => 7-methyl-octanoyl-ACP + NAD+  (cytoplasm)
   Genes: AYS41_RS02065
   MetaNetX MNXR27714

11. 7-methyl-octanoyl-ACPmalonyl-[acyl-carrier-protein] C-acyltransferase (decarboxylating), EC 2.3.1.41
   7-methyl-octanoyl-ACP + H+ + Malonyl-[acyl-carrier protein] => 9-methyl-3-oxo-decanoyl-ACP + acyl carrier protein + CO2  (cytoplasm)
   Genes: AYS41_RS02100 and AYS41_RS03610
   MetaNetX MNXR47563

12. 9-methyl-3-oxo-decanoyl-ACPNADP+ oxidoreductase, EC 1.1.1.100
   9-methyl-3-oxo-decanoyl-ACP + H+ + NADPH <=> 9-methyl-3-hydroxy-decanoyl-ACP + NADP+  (cytoplasm)
   Genes: AYS41_RS03620 or AYS41_RS05840
   MetaNetX MNXR27667

13. 9-methyl-3-hydroxy-decanoyl-ACP hydro-lyase, EC 4.2.1.59
   9-methyl-3-hydroxy-decanoyl-ACP => 9-methyl-trans-dec-2-enoyl-ACP + H2O  (cytoplasm)
   MetaNetX MNXR27668

14. 9-methyl-trans-dec-2-enoyl-ACPNAD+ oxidoreductase (A-specific), EC 1.3.1.9
   9-methyl-trans-dec-2-enoyl-ACP + H+ + NADH => 9-methyl-decanoyl-ACP + NAD+  (cytoplasm)
   Genes: AYS41_RS02065
   MetaNetX MNXR27715

15. 9-methyl-decanoyl-ACPmalonyl-[acyl-carrier-protein] C-acyltransferase (decarboxylating), EC 2.3.1.41
   9-methyl-decanoyl-ACP + H+ + Malonyl-[acyl-carrier protein] => 11-methyl-3-oxo-dodecanoyl-ACP + acyl carrier protein + CO2  (cytoplasm)
   Genes: AYS41_RS02100 and AYS41_RS03610
   MetaNetX MNXR47564

16. 11-methyl-3-oxo-dodecanoyl-ACPNADP+ oxidoreductase, EC 1.1.1.100
   11-methyl-3-oxo-dodecanoyl-ACP + H+ + NADPH <=> 11-methyl-3-hydroxy-dodecanoyl-ACP + NADP+  (cytoplasm)
   Genes: AYS41_RS05840 or AYS41_RS03620
   MetaNetX MNXR27671

17. 11-methyl-3-hydroxy-dodecanoyl-ACP hydro-lyase, EC 4.2.1.59
   11-methyl-3-hydroxy-dodecanoyl-ACP => 11-methyl-trans-dodec-2-enoyl-ACP + H2O  (cytoplasm)
   MetaNetX MNXR27672

18. 11-methyl-trans-dodec-2-enoyl-ACPNAD+ oxidoreductase (A-specific), EC 1.3.1.9
   11-methyl-trans-dodec-2-enoyl-ACP + H+ + NADH => 11-methyl-dodecanoyl-ACP + NAD+  (cytoplasm)
   Genes: AYS41_RS02065
   MetaNetX MNXR27716

19. 11-methyl-dodecanoyl-ACPmalonyl-[acyl-carrier-protein] C-acyltransferase (decarboxylating), EC 2.3.1.41
   11-methyl-dodecanoyl-ACP + H+ + Malonyl-[acyl-carrier protein] => 13-methyl-3-oxo-tetra-decanoyl-ACP + acyl carrier protein + CO2  (cytoplasm)
   Genes: AYS41_RS03610 and AYS41_RS02100
   MetaNetX MNXR47565

20. 13-methyl-3-oxo-tetra-decanoyl-ACPNADP+ oxidoreductase, EC 1.1.1.100
   13-methyl-3-oxo-tetra-decanoyl-ACP + H+ + NADPH <=> 13-methyl-3-hydroxy-tetra-decanoyl-ACP + NADP+  (cytoplasm)
   Genes: AYS41_RS03620 or AYS41_RS05840
   MetaNetX MNXR27675

21. 13-methyl-3-hydroxy-tetra-decanoyl-ACP hydro-lyase, EC 4.2.1.59
   13-methyl-3-hydroxy-tetra-decanoyl-ACP => 13-methyl-trans-tetra-dec-2-enoyl-ACP + H2O  (cytoplasm)
   MetaNetX MNXR27676

22. 13-methyl-trans-tetra-dec-2-enoyl-ACPNAD+ oxidoreductase (A-specific), EC 1.3.1.9
   13-methyl-trans-tetra-dec-2-enoyl-ACP + H+ + NADH => 13-methyl-tetra-decanoyl-ACP + NAD+  (cytoplasm)
   Genes: AYS41_RS02065
   MetaNetX MNXR27717

23. 13-methyl-tetra-decanoyl-ACPmalonyl-[acyl-carrier-protein] C-acyltransferase (decarboxylating), EC 2.3.1.41
   13-methyl-tetra-decanoyl-ACP + H+ + Malonyl-[acyl-carrier protein] => 15-methyl-3-oxo-hexa-decanoyl-ACP + acyl carrier protein + CO2  (cytoplasm)
   Genes: AYS41_RS03610 and AYS41_RS02100
   MetaNetX MNXR47566

24. 15-methyl-3-oxo-hexa-decanoyl-ACPNADP+ oxidoreductase, EC 1.1.1.100
   15-methyl-3-oxo-hexa-decanoyl-ACP + H+ + NADPH <=> 15-methyl-3-hydroxy-hexa-decanoyl-ACP + NADP+  (cytoplasm)
   Genes: AYS41_RS05840 or AYS41_RS03620
   MetaNetX MNXR27679

25. 15-methyl-3-hydroxy-hexa-decanoyl-ACP hydro-lyase, EC 4.2.1.59
   15-methyl-3-hydroxy-hexa-decanoyl-ACP => 15-methyl-trans-hexa-dec-2-enoyl-ACP + H2O  (cytoplasm)
   MetaNetX MNXR27680

26. 15-methyl-trans-hexa-dec-2-enoyl-ACPNAD+ oxidoreductase (A-specific), EC 1.3.1.9
   15-methyl-trans-hexa-dec-2-enoyl-ACP + H+ + NADH => 15-methyl-hexa-decanoyl-ACP + NAD+  (cytoplasm)
   Genes: AYS41_RS02065
   MetaNetX MNXR27718

27. 4-methyl-3-oxo-hexanoyl-ACPmalonyl-[acyl-carrier-protein] C-acyltransferase (decarboxylating), EC 2.3.1.41
   2-methylbutanoyl-ACP,2-methylbutyryl-ACP + H+ + Malonyl-[acyl-carrier protein] => 4-methyl-3-oxo-hexanoyl-ACP + acyl carrier protein + CO2  (cytoplasm)
   Genes: AYS41_RS03610 and AYS41_RS02100
   MetaNetX MNXR47554

28. 4-methyl-3-oxo-hexanoyl-ACPNADP+ oxidoreductase, EC 1.1.1.100
   4-methyl-3-oxo-hexanoyl-ACP + H+ + NADPH <=> 4-methyl-3-hydroxy-hexanoyl-ACP + NADP+  (cytoplasm)
   Genes: AYS41_RS05840 or AYS41_RS03620
   MetaNetX MNXR27634

29. 4-methyl-3-hydroxy-hexanoyl-ACP hydro-lyase, EC 4.2.1.59
   4-methyl-3-hydroxy-hexanoyl-ACP => 4-methyl-trans-hex-2-enoyl-ACP + H2O  (cytoplasm)
   MetaNetX MNXR27635

30. 4-methyl-trans-hex-2-enoyl-ACPNAD+ oxidoreductase (A-specific), EC 1.3.1.9
   4-methyl-trans-hex-2-enoyl-ACP + H+ + NADH => 4-methyl-hexanoyl-ACP + NAD+  (cytoplasm)
   Genes: AYS41_RS02065
   MetaNetX MNXR27707

31. 4-methyl-hexanoyl-ACPmalonyl-[acyl-carrier-protein] C-acyltransferase (decarboxylating), EC 2.3.1.41
   4-methyl-hexanoyl-ACP + H+ + Malonyl-[acyl-carrier protein] => 6-methyl-3-oxo-octanoyl-ACP + acyl carrier protein + CO2  (cytoplasm)
   Genes: AYS41_RS03610 and AYS41_RS02100
   MetaNetX MNXR47555

32. 6-methyl-3-oxo-octanoyl-ACPNADP+ oxidoreductase, EC 1.1.1.100
   6-methyl-3-oxo-octanoyl-ACP + H+ + NADPH <=> 6-methyl-3-hydroxy-octanoyl-ACP + NADP+  (cytoplasm)
   Genes: AYS41_RS03620 or AYS41_RS05840
   MetaNetX MNXR27638

33. 6-methyl-3-hydroxy-octanoyl-ACP hydro-lyase, EC 4.2.1.59
   6-methyl-3-hydroxy-octanoyl-ACP => 6-methyl-trans-oct-2-enoyl-ACP + H2O  (cytoplasm)
   MetaNetX MNXR27639

34. 6-methyl-trans-oct-2-enoyl-ACPNAD+ oxidoreductase (A-specific), EC 1.3.1.9
   6-methyl-trans-oct-2-enoyl-ACP + H+ + NADH => 6-methyl-octanoyl-ACP + NAD+  (cytoplasm)
   Genes: AYS41_RS02065
   MetaNetX MNXR27708

35. 6-methyl-octanoyl-ACPmalonyl-[acyl-carrier-protein] C-acyltransferase (decarboxylating), EC 2.3.1.41
   6-methyl-octanoyl-ACP + H+ + Malonyl-[acyl-carrier protein] => 8-methyl-3-oxo-decanoyl-ACP + acyl carrier protein + CO2  (cytoplasm)
   Genes: AYS41_RS03610 and AYS41_RS02100
   MetaNetX MNXR47556

36. 8-methyl-3-oxo-decanoyl-ACPNADP+ oxidoreductase, EC 1.1.1.100
   8-methyl-3-oxo-decanoyl-ACP + H+ + NADPH <=> 8-methyl-3-hydroxy-decanoyl-ACP + NADP+  (cytoplasm)
   Genes: AYS41_RS03620 or AYS41_RS05840
   MetaNetX MNXR27642

37. 8-methyl-3-hydroxy-decanoyl-ACP hydro-lyase, EC 4.2.1.59
   8-methyl-3-hydroxy-decanoyl-ACP => 8-methyl-trans-dec-2-enoyl-ACP + H2O  (cytoplasm)
   MetaNetX MNXR27643

38. 8-methyl-trans-dec-2-enoyl-ACPNAD+ oxidoreductase (A-specific), EC 1.3.1.9
   8-methyl-trans-dec-2-enoyl-ACP + H+ + NADH => 8-methyl-decanoyl-ACP + NAD+  (cytoplasm)
   Genes: AYS41_RS02065
   MetaNetX MNXR27709

39. 8-methyl-decanoyl-ACPmalonyl-[acyl-carrier-protein] C-acyltransferase (decarboxylating), EC 2.3.1.41
   8-methyl-decanoyl-ACP + H+ + Malonyl-[acyl-carrier protein] => 10-methyl-3-oxo-dodecanoyl-ACP + acyl carrier protein + CO2  (cytoplasm)
   Genes: AYS41_RS03610 and AYS41_RS02100
   MetaNetX MNXR47557

40. 10-methyl-3-oxo-dodecanoyl-ACPNADP+ oxidoreductase, EC 1.1.1.100
   10-methyl-3-oxo-dodecanoyl-ACP + H+ + NADPH <=> 10-methyl-3-hydroxy-dodecanoyl-ACP + NADP+  (cytoplasm)
   Genes: AYS41_RS05840 or AYS41_RS03620
   MetaNetX MNXR27646

41. 10-methyl-3-hydroxy-dodecanoyl-ACP hydro-lyase, EC 4.2.1.59
   10-methyl-3-hydroxy-dodecanoyl-ACP => 10-methyl-trans-dodec-2-enoyl-ACP + H2O  (cytoplasm)
   MetaNetX MNXR27647

42. 10-methyl-trans-dodec-2-enoyl-ACPNAD+ oxidoreductase (A-specific), EC 1.3.1.9
   10-methyl-trans-dodec-2-enoyl-ACP + H+ + NADH => 10-methyl-dodecanoyl-ACP + NAD+  (cytoplasm)
   Genes: AYS41_RS02065
   MetaNetX MNXR27710

43. 10-methyl-dodecanoyl-ACPmalonyl-[acyl-carrier-protein] C-acyltransferase (decarboxylating), EC 2.3.1.41
   10-methyl-dodecanoyl-ACP + H+ + Malonyl-[acyl-carrier protein] => 12-methyl-3-oxo-tetra-decanoyl-ACP + acyl carrier protein + CO2  (cytoplasm)
   Genes: AYS41_RS02100 and AYS41_RS03610
   MetaNetX MNXR47558

44. 12-methyl-3-oxo-tetra-decanoyl-ACPNADP+ oxidoreductase, EC 1.1.1.100
   12-methyl-3-oxo-tetra-decanoyl-ACP + H+ + NADPH <=> 12-methyl-3-hydroxy-tetra-decanoyl-ACP + NADP+  (cytoplasm)
   Genes: AYS41_RS05840 or AYS41_RS03620
   MetaNetX MNXR27650

45. 12-methyl-3-hydroxy-tetra-decanoyl-ACP hydro-lyase, EC 4.2.1.59
   12-methyl-3-hydroxy-tetra-decanoyl-ACP => 12-methyl-trans-tetra-dec-2-enoyl-ACP + H2O  (cytoplasm)
   MetaNetX MNXR27651

46. 12-methyl-trans-tetra-dec-2-enoyl-ACPNAD+ oxidoreductase (A-specific), EC 1.3.1.9
   12-methyl-trans-tetra-dec-2-enoyl-ACP + H+ + NADH => 12-methyl-tetra-decanoyl-ACP + NAD+  (cytoplasm)
   Genes: AYS41_RS02065
   MetaNetX MNXR27711

47. 12-methyl-tetra-decanoyl-ACPmalonyl-[acyl-carrier-protein] C-acyltransferase (decarboxylating), EC 2.3.1.41
   12-methyl-tetra-decanoyl-ACP + H+ + Malonyl-[acyl-carrier protein] => 14-methyl-3-oxo-hexa-decanoyl-ACP + acyl carrier protein + CO2  (cytoplasm)
   Genes: AYS41_RS02100 and AYS41_RS03610
   MetaNetX MNXR47559

48. 14-methyl-3-oxo-hexa-decanoyl-ACPNADP+ oxidoreductase, EC 1.1.1.100
   14-methyl-3-oxo-hexa-decanoyl-ACP + H+ + NADPH <=> 14-methyl-3-hydroxy-hexa-decanoyl-ACP + NADP+  (cytoplasm)
   Genes: AYS41_RS03620 or AYS41_RS05840
   MetaNetX MNXR27654

49. 14-methyl-3-hydroxy-hexa-decanoyl-ACP hydro-lyase, EC 4.2.1.59
   14-methyl-3-hydroxy-hexa-decanoyl-ACP => 14-methyl-trans-hexa-dec-2-enoyl-ACP + H2O  (cytoplasm)
   MetaNetX MNXR27655

50. 14-methyl-trans-hexa-dec-2-enoyl-ACPNAD+ oxidoreductase (A-specific), EC 1.3.1.9
   14-methyl-trans-hexa-dec-2-enoyl-ACP + H+ + NADH => 14-methyl-hexa-decanoyl-ACP + NAD+  (cytoplasm)
   Genes: AYS41_RS02065
   MetaNetX MNXR27712

51. 10-methyl-trans-undec-2-enoyl-ACPNAD+ oxidoreductase (A-specific), EC 1.3.1.9
   10-methyl-trans-undec-2-enoyl-ACP + H+ + NADH => 10-methyl-undecanoyl-ACP + NAD+  (cytoplasm)
   Genes: AYS41_RS02065
   MetaNetX MNXR27722

52. 10-methyl-undecanoyl-ACPmalonyl-[acyl-carrier-protein] C-acyltransferase (decarboxylating), EC 2.3.1.41
   10-methyl-undecanoyl-ACP + H+ + Malonyl-[acyl-carrier protein] => 12-methyl-3-oxo-tridecanoyl-ACP + acyl carrier protein + CO2  (cytoplasm)
   Genes: AYS41_RS02100 and AYS41_RS03610
   MetaNetX MNXR47572

53. 12-methyl-3-oxo-tridecanoyl-ACPNADP+ oxidoreductase, EC 1.1.1.100
   12-methyl-3-oxo-tridecanoyl-ACP + H+ + NADPH <=> 12-methyl-3-hydroxy-tridecanoyl-ACP + NADP+  (cytoplasm)
   Genes: AYS41_RS05840 or AYS41_RS03620
   MetaNetX MNXR27700

54. 12-methyl-trans-tridec-2-enoyl-ACPNAD+ oxidoreductase (A-specific), EC 1.3.1.9
   12-methyl-trans-tridec-2-enoyl-ACP + H+ + NADH => 12-methyl-tridecanoyl-ACP + NAD+  (cytoplasm)
   Genes: AYS41_RS02065
   MetaNetX MNXR27723

55. 12-methyl-tridecanoyl-ACPmalonyl-[acyl-carrier-protein] C-acyltransferase (decarboxylating), EC 2.3.1.41
   12-methyl-tridecanoyl-ACP + H+ + Malonyl-[acyl-carrier protein] => 14-methyl-3-oxo-pentadecanoyl-ACP + acyl carrier protein + CO2  (cytoplasm)
   Genes: AYS41_RS03610 and AYS41_RS02100
   MetaNetX MNXR47573

56. 14-methyl-3-oxo-pentadecanoyl-ACPNADP+ oxidoreductase, EC 1.1.1.100
   14-methyl-3-oxo-pentadecanoyl-ACP + H+ + NADPH <=> 14-methyl-3-hydroxy-pentadecanoyl-ACP + NADP+  (cytoplasm)
   Genes: AYS41_RS05840 or AYS41_RS03620
   MetaNetX MNXR27704

57. 14-methyl-trans-pentadec-2-enoyl-ACPNAD+ oxidoreductase (A-specific), EC 1.3.1.9
   14-methyl-trans-pentadec-2-enoyl-ACP + H+ + NADH => 14-methyl-pentadecanoyl-ACP + NAD+  (cytoplasm)
   Genes: AYS41_RS02065
   MetaNetX MNXR27724

58. enoyl-[acyl-carrier-protein] reductase (NADH) (n-C16:0), EC 1.3.1.9
   H+ + NADH + trans-Hexadec-2-enoyl-[acyl-carrier protein] => NAD+ + Palmitoyl-ACP (n-C16:0ACP)  (cytoplasm)
   Genes: AYS41_RS02065
   MetaNetX MNXR74372

59. 3-oxoacyl-[acyl-carrier-protein] synthase (n-C18:0), EC 2.3.1.41
   H+ + Malonyl-[acyl-carrier protein] + Palmitoyl-ACP (n-C16:0ACP) => 3-Oxooctadecanoyl-[acyl-carrier protein] + acyl carrier protein + CO2  (cytoplasm)
   Genes: AYS41_RS03610 and AYS41_RS02100
   MetaNetX MNXR79893

60. 3-oxoacyl-[acyl-carrier-protein] reductase (n-C18:0), EC 1.1.1.100
   3-Oxooctadecanoyl-[acyl-carrier protein] + H+ + NADPH <=> (R)-3-Hydroxyoctadecanoyl-[acyl-carrier protein] + NADP+  (cytoplasm)
   Genes: AYS41_RS05840 or AYS41_RS03620
   MetaNetX MNXR27735

61. enoyl-[acyl-carrier-protein] reductase (NADH) (n-C18:0), EC 1.3.1.9
   H+ + NADH + trans-octadec-2-enoyl-[acyl-carrier protein] => NAD+ + Octadecanoyl-ACP (n-C18:0ACP)  (cytoplasm)
   Genes: AYS41_RS02065
   MetaNetX MNXR27738

62. 4-methyl-trans-pent-2-enoyl-ACPNAD+ oxidoreductase (A-specific), EC 1.3.1.9
   4-methyl-trans-pent-2-enoyl-ACP + H+ + NADH => 4-methyl-pentanoyl-ACP + NAD+  (cytoplasm)
   Genes: AYS41_RS02065
   MetaNetX MNXR27719

63. 4-methyl-pentanoyl-ACPmalonyl-[acyl-carrier-protein] C-acyltransferase (decarboxylating), EC 2.3.1.41
   4-methyl-pentanoyl-ACP + H+ + Malonyl-[acyl-carrier protein] => 6-methyl-3-oxo-heptanoyl-ACP + acyl carrier protein + CO2  (cytoplasm)
   Genes: AYS41_RS03610 and AYS41_RS02100
   MetaNetX MNXR47569

64. 6-methyl-3-oxo-heptanoyl-ACPNADP+ oxidoreductase, EC 1.1.1.100
   6-methyl-3-oxo-heptanoyl-ACP + H+ + NADPH <=> 6-methyl-3-hydroxy-heptanoyl-ACP + NADP+  (cytoplasm)
   Genes: AYS41_RS03620 or AYS41_RS05840
   MetaNetX MNXR27688

65. 6-methyl-trans-hept-2-enoyl-ACPNAD+ oxidoreductase (A-specific), EC 1.3.1.9
   6-methyl-trans-hept-2-enoyl-ACP + H+ + NADH => 6-methyl-heptanoyl-ACP + NAD+  (cytoplasm)
   Genes: AYS41_RS02065
   MetaNetX MNXR27720

66. 6-methyl-heptanoyl-ACPmalonyl-[acyl-carrier-protein] C-acyltransferase (decarboxylating), EC 2.3.1.41
   6-methyl-heptanoyl-ACP + H+ + Malonyl-[acyl-carrier protein] => 8-methyl-3-oxo-nonanoyl-ACP + acyl carrier protein + CO2  (cytoplasm)
   Genes: AYS41_RS03610 and AYS41_RS02100
   MetaNetX MNXR47570

67. 8-methyl-3-oxo-nonanoyl-ACPNADP+ oxidoreductase, EC 1.1.1.100
   8-methyl-3-oxo-nonanoyl-ACP + H+ + NADPH <=> 8-methyl-3-hydroxy-nonanoyl-ACP + NADP+  (cytoplasm)
   Genes: AYS41_RS03620 or AYS41_RS05840
   MetaNetX MNXR27692

68. 8-methyl-trans-non-2-enoyl-ACPNAD+ oxidoreductase (A-specific), EC 1.3.1.9
   8-methyl-trans-non-2-enoyl-ACP + H+ + NADH => 8-methyl-nonanoyl-ACP + NAD+  (cytoplasm)
   Genes: AYS41_RS02065
   MetaNetX MNXR27721

69. 8-methyl-nonanoyl-ACPmalonyl-[acyl-carrier-protein] C-acyltransferase (decarboxylating), EC 2.3.1.41
   8-methyl-nonanoyl-ACP + H+ + Malonyl-[acyl-carrier protein] => 10-methyl-3-oxo-undecanoyl-ACP + acyl carrier protein + CO2  (cytoplasm)
   Genes: AYS41_RS03610 and AYS41_RS02100
   MetaNetX MNXR47571

70. 10-methyl-3-oxo-undecanoyl-ACPNADP+ oxidoreductase, EC 1.1.1.100
   10-methyl-3-oxo-undecanoyl-ACP + H+ + NADPH <=> 10-methyl-3-hydroxy-undecanoyl-ACP + NADP+  (cytoplasm)
   Genes: AYS41_RS05840 or AYS41_RS03620
   MetaNetX MNXR27696

71. Fatty-Acid- Coenzyme A Ligase (Tetradecanoate), EC 6.2.1.3
   ATP + CoA + tetradecanoate (n-C14:0) => AMP + Diphosphate + Tetradecanoyl-CoA (n-C14:0CoA)  (cytoplasm)

72. beta-ketoacyl-ACP synthase, EC 2.3.1.41
   Acetyl-ACP + H+ + Malonyl-[acyl-carrier protein] => acyl carrier protein + Acetoacetyl-ACP + CO2  (cytoplasm)
   Genes: AYS41_RS03610 and AYS41_RS02100
   MetaNetX MNXR83172

73. 3-oxoacyl-[acyl-carrier-protein] reductase (n-C4:0), EC 1.1.1.100
   Acetoacetyl-ACP + H+ + NADPH <=> (3R)-3-Hydroxyacyl-[acyl-carrier protein] + NADP+  (cytoplasm)
   Genes: AYS41_RS03620 or AYS41_RS05840 or WP_001160835.1
   MetaNetX MNXR74285

74. 3-hydroxyacyl-[acyl-carrier-protein] dehydratase (n-C4:0), EC 4.2.1.59
   (3R)-3-Hydroxyacyl-[acyl-carrier protein] => But-2-enoyl-[acyl-carrier protein] + H2O  (cytoplasm)
   MetaNetX MNXR71008

75. enoyl-[acyl-carrier-protein] reductase (NADH) (n-C4:0), EC 1.3.1.9
   But-2-enoyl-[acyl-carrier protein] + H+ + NADH => Butyryl-ACP (n-C4:0ACP) + NAD+  (cytoplasm)
   Genes: AYS41_RS02065

76. 3-oxoacyl-[acyl-carrier-protein] synthase (n-C6:0), EC 2.3.1.41
   Butyryl-ACP (n-C4:0ACP) + H+ + Malonyl-[acyl-carrier protein] => 3-Oxohexanoyl-[acyl-carrier protein] + acyl carrier protein + CO2  (cytoplasm)
   Genes: AYS41_RS03610 and AYS41_RS02100
   MetaNetX MNXR81385

77. 3-oxoacyl-[acyl-carrier-protein] reductase (n-C6:0), EC 1.1.1.100
   3-Oxohexanoyl-[acyl-carrier protein] + H+ + NADPH <=> (R)-3-Hydroxyhexanoyl-[acyl-carrier protein] + NADP+  (cytoplasm)
   Genes: AYS41_RS03620 or AYS41_RS05840 or WP_001160835.1
   MetaNetX MNXR68190

78. 3-hydroxyacyl-[acyl-carrier-protein] dehydratase (n-C6:0), EC 4.2.1.59
   (R)-3-Hydroxyhexanoyl-[acyl-carrier protein] => H2O + trans-Hex-2-enoyl-[acyl-carrier protein]  (cytoplasm)
   MetaNetX MNXR68177

79. enoyl-[acyl-carrier-protein] reductase (NADH) (n-C6:0), EC 1.3.1.9
   H+ + NADH + trans-Hex-2-enoyl-[acyl-carrier protein] => Hexanoyl-ACP (n-C6:0ACP) + NAD+  (cytoplasm)
   Genes: AYS41_RS02065
   MetaNetX MNXR68780

80. 3-oxoacyl-[acyl-carrier-protein] synthase (n-C8:0), EC 2.3.1.41
   H+ + Hexanoyl-ACP (n-C6:0ACP) + Malonyl-[acyl-carrier protein] => 3-Oxooctanoyl-[acyl-carrier protein] + acyl carrier protein + CO2  (cytoplasm)
   Genes: AYS41_RS02100 and AYS41_RS03610
   MetaNetX MNXR81386

81. 3-oxoacyl-[acyl-carrier-protein] reductase (n-C8:0), EC 1.1.1.100
   3-Oxooctanoyl-[acyl-carrier protein] + H+ + NADPH <=> (R)-3-Hydroxyoctanoyl-[acyl-carrier protein] + NADP+  (cytoplasm)
   Genes: AYS41_RS03620 or AYS41_RS05840 or WP_001160835.1
   MetaNetX MNXR68191

82. 3-hydroxyacyl-[acyl-carrier-protein] dehydratase (n-C8:0), EC 4.2.1.59
   (R)-3-Hydroxyoctanoyl-[acyl-carrier protein] => H2O + trans-Oct-2-enoyl-[acyl-carrier protein]  (cytoplasm)
   MetaNetX MNXR68178

83. enoyl-[acyl-carrier-protein] reductase (NADH) (n-C8:0), EC 1.3.1.9
   H+ + NADH + trans-Oct-2-enoyl-[acyl-carrier protein] => NAD+ + Octanoyl-ACP (n-C8:0ACP)  (cytoplasm)
   Genes: AYS41_RS02065
   MetaNetX MNXR68782

84. 3-oxoacyl-[acyl-carrier-protein] synthase (n-C10:0), EC 2.3.1.41
   H+ + Malonyl-[acyl-carrier protein] + Octanoyl-ACP (n-C8:0ACP) => 3-Oxodecanoyl-[acyl-carrier protein] + acyl carrier protein + CO2  (cytoplasm)
   Genes: AYS41_RS03610 and AYS41_RS02100
   MetaNetX MNXR81380

85. 3-oxoacyl-[acyl-carrier-protein] reductase (n-C10:0), EC 1.1.1.100
   3-Oxodecanoyl-[acyl-carrier protein] + H+ + NADPH <=> (R)-3-Hydroxydecanoyl-[acyl-carrier protein] + NADP+  (cytoplasm)
   Genes: AYS41_RS05840 or AYS41_RS03620 or WP_001160835.1
   MetaNetX MNXR68183

86. 3-hydroxyacyl-[acyl-carrier-protein] dehydratase (n-C10:0), EC 4.2.1.59
   (R)-3-Hydroxydecanoyl-[acyl-carrier protein] => H2O + trans-Dec-2-enoyl-[acyl-carrier protein]  (cytoplasm)
   MetaNetX MNXR68167

87. enoyl-[acyl-carrier-protein] reductase (NADH) (n-C10:0), EC 1.3.1.9
   H+ + NADH + trans-Dec-2-enoyl-[acyl-carrier protein] => Decanoyl-ACP (n-C10:0ACP) + NAD+  (cytoplasm)
   Genes: AYS41_RS02065
   MetaNetX MNXR68768

88. 3-oxoacyl-[acyl-carrier-protein] synthase (n-C12:0), EC 2.3.1.41
   Decanoyl-ACP (n-C10:0ACP) + H+ + Malonyl-[acyl-carrier protein] => 3-Oxododecanoyl-[acyl-carrier protein] + acyl carrier protein + CO2  (cytoplasm)
   Genes: AYS41_RS03610 and AYS41_RS02100
   MetaNetX MNXR81381

89. 3-oxoacyl-[acyl-carrier-protein] reductase (n-C12:0), EC 1.1.1.100
   3-Oxododecanoyl-[acyl-carrier protein] + H+ + NADPH <=> (R)-3-Hydroxydodecanoyl-[acyl-carrier protein] + NADP+  (cytoplasm)
   Genes: AYS41_RS05840 or AYS41_RS03620 or WP_001160835.1
   MetaNetX MNXR68184

90. 3-hydroxyacyl-[acyl-carrier-protein] dehydratase (n-C12:0), EC 4.2.1.59
   (R)-3-Hydroxydodecanoyl-[acyl-carrier protein] => H2O + trans-Dodec-2-enoyl-[acyl-carrier protein]  (cytoplasm)
   MetaNetX MNXR68168

91. enoyl-[acyl-carrier-protein] reductase (NADH) (n-C12:0), EC 1.3.1.9
   H+ + NADH + trans-Dodec-2-enoyl-[acyl-carrier protein] => Dodecanoyl-ACP (n-C12:0ACP) + NAD+  (cytoplasm)
   Genes: AYS41_RS02065
   MetaNetX MNXR68770

92. 3-oxoacyl-[acyl-carrier-protein] synthase (n-C14:0), EC 2.3.1.41
   Dodecanoyl-ACP (n-C12:0ACP) + H+ + Malonyl-[acyl-carrier protein] => 3-Oxotetradecanoyl-[acyl-carrier protein] + acyl carrier protein + CO2  (cytoplasm)
   Genes: AYS41_RS02100 and AYS41_RS03610
   MetaNetX MNXR81382

93. 3-oxoacyl-[acyl-carrier-protein] reductase (n-C14:0), EC 1.1.1.100
   3-Oxotetradecanoyl-[acyl-carrier protein] + H+ + NADPH <=> (R)-3-Hydroxytetradecanoyl-[acyl-carrier protein] + NADP+  (cytoplasm)
   Genes: AYS41_RS03620 or AYS41_RS05840 or WP_001160835.1
   MetaNetX MNXR68185

94. 3-hydroxyacyl-[acyl-carrier-protein] dehydratase (n-C14:0), EC 4.2.1.59
   (R)-3-Hydroxytetradecanoyl-[acyl-carrier protein] => H2O + trans-Tetradec-2-enoyl-[acyl-carrier protein]  (cytoplasm)
   MetaNetX MNXR68170

95. enoyl-[acyl-carrier-protein] reductase (NADH) (n-C14:0), EC 1.3.1.9
   H+ + NADH + trans-Tetradec-2-enoyl-[acyl-carrier protein] => Myristoyl-ACP (n-C14:0ACP) + NAD+  (cytoplasm)
   Genes: AYS41_RS02065
   MetaNetX MNXR68773

96. 3-oxoacyl-[acyl-carrier-protein] synthase (n-C16:0), EC 2.3.1.41
   H+ + Malonyl-[acyl-carrier protein] + Myristoyl-ACP (n-C14:0ACP) => 3-Oxohexadecanoyl-[acyl-carrier protein] + acyl carrier protein + CO2  (cytoplasm)
   Genes: AYS41_RS02100 and AYS41_RS03610
   MetaNetX MNXR81383

97. 3-oxoacyl-[acyl-carrier-protein] reductase (n-C16:0), EC 1.1.1.100
   3-Oxohexadecanoyl-[acyl-carrier protein] + H+ + NADPH <=> R-3-hydroxypalmitoyl-[acyl-carrier protein] + NADP+  (cytoplasm)
   Genes: AYS41_RS03620 or AYS41_RS05840 or WP_001160835.1
   MetaNetX MNXR68186

98. Fatty acid biosynthesis (n-C18:0)
   Acetoacetyl-ACP + 23 H+ + 7 Malonyl-[acyl-carrier protein] + 16 NADPH => 7 acyl carrier protein + 7 CO2 + 8 H2O + 16 NADP+ + Octadecanoyl-ACP (n-C18:0ACP)  (cytoplasm)

99. Fatty Acid Synthase Polyunsaturated Fatty Acid Biosynthesis, EC 2.3.1.85
   3-Oxostearoyl-ACP + H+ + NADPH => 3-Hydroxystearoyl-ACP + NADP+  (cytoplasm)
   Genes: WP_001160835.1
   MetaNetX MNXR68187

Genes: AYS41_RS05840, AYS41_RS03620, WP_001160835.1, AYS41_RS03610, AYS41_RS02100, AYS41_RS02065

Subsystem: Fatty acid synthesis